EMBL GEMs Clostridium sulfidigenes 113A: Citric Acid Cycle
Organism: Clostridium sulfidigenes 113A
4 reactions and 8 genes.
The model file names no subsystems; reactions are grouped by the subsystem or pathway that their identifiers have in BiGG, VMH, KEGG or MetaCyc, so a group may be only a fragment of its pathway.

reaction | equation | compartment | EC | gene rule | PMID
AKGDb: Oxoglutarate dehydrogenase (dihydrolipoamide S-succinyltransferase) | CoA + S Succinyldihydrolipoamide => Succinyl-CoA + Dihydrolipoamide | cytosol | 2.3.1.61 | - | -
SUCOAS: Succinyl-CoA synthetase (ADP-forming) | ATP + CoA + Succinate <=> ADP + Phosphate + Succinyl-CoA | cytosol | 6.2.1.5 | - | -
CITL: Citrate lyase | Citrate => Acetate + Oxaloacetate | cytosol | 4.1.3.6 | (WP_035133374.1 and WP_035133375.1 and WP_035133376.1) or (WP_035133374.1 and WP_035133375.1 and WP_035133561.1) or (WP_035133374.1 and WP_035133376.1 and WP_035133563.1) or (WP_035133374.1 and WP_035133561.1 and WP_035133563.1) or (WP_035133375.1 and WP_035133376.1 and WP_035133566.1) or (WP_035133375.1 and WP_035133561.1 and WP_035133566.1) or (WP_035133376.1 and WP_035133563.1 and WP_035133566.1) or (WP_035133561.1 and WP_035133563.1 and WP_035133566.1) | -
FUM: Fumarase | Fumarate + H2O <=> L-Malate | cytosol | 4.2.1.2 | WP_035133372.1 and WP_035133373.1 | -